Lactobacillus plantarum WJL (Tjmoutinho/Lactobacillus): Carbon fixation in photosynthetic organisms
Organism: Lactiplantibacillus plantarum WJL
4 reactions and 6 genes.
The model file names no subsystems; reactions are grouped by the subsystem or pathway that their identifiers have in BiGG, VMH, KEGG or MetaCyc, so a group may be only a fragment of its pathway.

1. Sedoheptulose 1,7-bisphosphate D-glyceraldehyde-3-phosphate-lyase (rxn01334_c), EC 4.1.2.-, 4.1.2.13
   Sedoheptulose 1,7-bisphosphate ⇌ Glycerone-phosphate + D-Erythrose4-phosphate  (cytosol)
   Genes: 1350466_._3_._peg_._1128

2. D-Fructose 6-phosphate:D-glyceraldehyde-3-phosphate glycolaldehyde transferase (rxn00785_c), EC 2.2.1.1
   D-fructose-6-phosphate + Glyceraldehyde3-phosphate ⇌ D-Xylulose5-phosphate + D-Erythrose4-phosphate  (cytosol)
   Genes: 1350466_._3_._peg_._1280 or 1350466_._3_._peg_._1826

3. Sedoheptulose 1,7-bisphosphate 1-phosphohydrolase (rxn01345_c), EC 3.1.3.11, 3.1.3.37
   H2O + Sedoheptulose 1,7-bisphosphate → Phosphate + Sedoheptulose7-phosphate  (cytosol)
   Genes: 1350466_._3_._peg_._2774

4. D-fructose-6-phosphate D-erythrose-4-phosphate-lyase (adding phosphate; acetyl-phosphate-forming) (rxn00548_c), EC 4.1.2.22
   Phosphate + D-fructose-6-phosphate → H2O + Acetylphosphate + D-Erythrose4-phosphate  (cytosol)
   Genes: 1350466_._3_._peg_._1268 or 1350466_._3_._peg_._879